Arginine and proline metabolism in Pseudomonas aeruginosa PAO1
Subsystem of reference_database_900 (csiro/PLUM), a genome-scale metabolic model of Pseudomonas aeruginosa PAO1. It holds 13 reactions and 4 genes.
The model file names no subsystems; reactions are grouped by the subsystem or pathway that their identifiers have in BiGG, VMH, KEGG or MetaCyc, so a group may be only a fragment of its pathway.

reaction | equation | compartment | EC | gene rule | PMID
aminobutyraldehyde dehydrogenase | 4-Aminobutanal + H2O + NAD+ => 4-Aminobutanoate + 2 H+ + NADH | cytosol | 1.2.1.-, 1.2.1.19, 1.2.1.3 | PA0219 or PA5312 | -
L-glutamate 5-semialdehyde dehydratase (spontaneous) | L-Glutamate 5-semialdehyde <=> 1-Pyrroline-5-carboxylate + H2O + H+ | cytosol | - | - | -
5-Methylthio-5-deoxy-D-ribulose 1-phosphate dehydratase | 5-Methylthio-5-deoxy-D-ribulose 1-phosphate => 2,3-diketo5-methylthio-1-phosphopentane + H2O | cytosol | 4.2.1.109 | PA1683 | -
2,3-diketo-5-methylthio-1-phosphopentane degradation reaction | 2,3-diketo5-methylthio-1-phosphopentane + 3 H2O + 2 NAD+ => 2-keto-4-methylthiobutyrate + Formate + 4 H+ + 2 NADH + Phosphate | cytosol | - | - | -
2-keto-4-methylthiobutyrate transamination | 2-keto-4-methylthiobutyrate + L-Phenylalanine => 2-oxo-3-p-tolylpropanate + L-Methionine | cytosol | - | PA3139 | -
2 3 diketo 5 methylthio 1 phosphopentane degradation reaction | 2,3-diketo5-methylthio-1-phosphopentane + 3 H2O => 2-keto-4-methylthiobutyrate + Formate + 6 H+ + Phosphate | cytosol | - | - | -
Acteylornithine transaminase  irreversible  mitochondrial | N-Acetyl-L-glutamate 5-semialdehyde + L-Glutamate => N2-Acetyl-L-ornithine + 2-Oxoglutarate | mitochondrion | 2.6.1.11 | - | -
L-Proline, 2-Oxoglutarate:Oxygen Oxidoreductase (4-Hydroxylating) | 2-Oxoglutarate + L-Proline + O2 => Trans 4 Hydroxy L proline C5H9NO3 + Succinate + CO2 | mitochondrion | - | - | -
Acetylglutamate kinase | N-Acetyl-L-glutamate + ATP => N-Acetyl-L-glutamyl 5-phosphate + ADP | cytosol | 2.7.2.8 | - | -
Proline dehydrogenase | FAD + L-Proline => 1-Pyrroline-5-carboxylate + FADH2 + H+ | cytosol | 1.5.-.-, 1.5.99.8 | - | -
Agmatinase (m) | Agmatine + H2O => Putrescine + Urea CH4N2O | mitochondrion | 3.5.3.11 | - | -
L hydroxyproline reductase  NAD | L 1 Pyrroline 3 hydroxy 5 carboxylate C5H6NO3 + 2 H+ + NADH => Trans 4 Hydroxy L proline C5H9NO3 + NAD+ | cytosol | 1.5.1.12, 1.5.1.2 | - | -
HMR 4782 | Trans 4 Hydroxy L proline C5H9NO3 + H+ + O2 => L 1 Pyrroline 3 hydroxy 5 carboxylate C5H6NO3 + 2 H2O | cytosol | - | - | -

Genes: PA0219, PA5312, PA1683, PA3139